One subsystem of ecModel_batch (SysBioChalmers/EnzymeConstrained_humanModels), a genome-scale metabolic model of Homo sapiens: 14 reactions and 6 genes.
The model file names no subsystems; reactions are grouped by the subsystem or pathway that their identifiers have in BiGG, VMH, KEGG or MetaCyc, so a group may be only a fragment of its pathway.

reaction | equation | compartment | EC | gene rule | PMID
Cholesterol Efflux (ATP Depedent), Golgi Apparatus | ATP [cytosol] + cholesterol [Golgi apparatus] + H2O [cytosol] -> ADP [cytosol] + cholesterol [cytosol] + H+ [cytosol] + Pi [cytosol] | several | 2.8.2.2 | ABCA1 | -
Potassium Transport via Proton Antiport | H+ [Golgi apparatus] + K+ [cytosol] -> H+ [cytosol] + K+ [Golgi apparatus] | several | 2.3.1.85 | SLC9A7 or SLC9A8 | -
Sodium Proton Antiporter (H:Na Is 1:1) | H+ [Golgi apparatus] + Na+ [cytosol] -> H+ [cytosol] + Na+ [Golgi apparatus] | several | - | SLC9A7 or SLC9A8 | -
Phytoceramide Transport, Golgi Apparatus | Phytoceramide [cytosol] -> Phytoceramide [Golgi apparatus] | several | - | - | -
Dihydroceramide Transport, Golgi Apparatus | dihydroceramide pool [cytosol] -> dihydroceramide pool [Golgi apparatus] | several | - | - | -
ADP/ATP Transporter, Golgi | ADP [Golgi apparatus] + ATP [cytosol] -> ADP [cytosol] + ATP [Golgi apparatus] | several | - | - | -
Potassium Transport via Proton Antiport (reversible) | H+ [cytosol] + K+ [Golgi apparatus] -> H+ [Golgi apparatus] + K+ [cytosol] | several | 2.3.1.85 | SLC9A7 or SLC9A8 | -
Sodium Proton Antiporter (H:Na Is 1:1) (reversible) | H+ [cytosol] + Na+ [Golgi apparatus] -> H+ [Golgi apparatus] + Na+ [cytosol] | several | - | SLC9A7 or SLC9A8 | -
N-Acetyl-Galactosamine Intracellular Transport | N-acetylgalactosamine [Golgi apparatus] -> N-acetylgalactosamine [cytosol] | several | - | - | -
N-Acetyl-Galactosamine Intracellular Transport (reversible) | N-acetylgalactosamine [cytosol] -> N-acetylgalactosamine [Golgi apparatus] | several | - | - | -
Ser/Thr Transport (from Golgi to Lysosome) | Protein-Linked Serine Or Threonine Residue (O-Glycosylation Site) [Golgi apparatus] -> Protein-Linked Serine Or Threonine Residue (O-Glycosylation Site) [lysosome] | several | - | AKR7A2 or AKR1B1 or AKR1A1 | -
Ser/Thr Transport (from Golgi to Lysosome) (reversible) | Protein-Linked Serine Or Threonine Residue (O-Glycosylation Site) [lysosome] -> Protein-Linked Serine Or Threonine Residue (O-Glycosylation Site) [Golgi apparatus] | several | - | - | -
UDPglca Golgi Transport via UMP Antiport | UDP-glucuronate [Golgi apparatus] + UMP [cytosol] -> UDP-glucuronate [cytosol] + UMP [Golgi apparatus] | several | - | - | -
UDPglca Golgi Transport via UMP Antiport (reversible) | UDP-glucuronate [cytosol] + UMP [Golgi apparatus] -> UDP-glucuronate [Golgi apparatus] + UMP [cytosol] | several | - | - | -

Subsystem: Transport, golgi apparatus